Transport [c, mm] in Saccharomyces cerevisiae S288C
Subsystem of The Consensus Genome-Scale Metabolic Model of Yeast (hongzhonglu/digital_cell_course), a genome-scale metabolic model of Saccharomyces cerevisiae S288C. It holds 14 reactions.

1. H2O transport, cytoplasm-mitochondrial membrane (r_3668)
   H2O [cytoplasm] <-> H2O [mitochondrial membrane]

2. carbon dioxide transport, cytoplasm-mitochondrial membrane (r_3669)
   CO2 [cytoplasm] <-> CO2 [mitochondrial membrane]

3. palmitoleoyl-CoA transport, cytoplasm-mitochondrial membrane (r_3670)
   palmitoleoyl-CoA(4-) [cytoplasm] <-> palmitoleoyl-CoA(4-) [mitochondrial membrane]

4. oleoyl-CoA transport, cytoplasm-mitochondrial membrane (r_3671)
   oleoyl-CoA [cytoplasm] <-> oleoyl-CoA [mitochondrial membrane]

5. diglyceride (1-16:0, 2-16:1) transport, mitochondrial membrane-cytoplasm (r_3672)
   diglyceride (1-16:0, 2-16:1) [mitochondrial membrane] <-> diglyceride (1-16:0, 2-16:1) [cytoplasm]

6. diglyceride (1-16:1, 2-16:1) transport, mitochondrial membrane-cytoplasm (r_3673)
   diglyceride (1-16:1, 2-16:1) [mitochondrial membrane] <-> diglyceride (1-16:1, 2-16:1) [cytoplasm]

7. diglyceride (1-18:0, 2-16:1) transport, mitochondrial membrane-cytoplasm (r_3674)
   diglyceride (1-18:0, 2-16:1) [mitochondrial membrane] <-> diglyceride (1-18:0, 2-16:1) [cytoplasm]

8. diglyceride (1-18:1, 2-16:1) transport, mitochondrial membrane-cytoplasm (r_3675)
   diglyceride (1-18:1, 2-16:1) [mitochondrial membrane] <-> diglyceride (1-18:1, 2-16:1) [cytoplasm]

9. diglyceride (1-16:0, 2-18:1) transport, mitochondrial membrane-cytoplasm (r_3676)
   diglyceride (1-16:0, 2-18:1) [mitochondrial membrane] <-> diglyceride (1-16:0, 2-18:1) [cytoplasm]

10. diglyceride (1-16:1, 2-18:1) transport, mitochondrial membrane-cytoplasm (r_3677)
   diglyceride (1-16:1, 2-18:1) [mitochondrial membrane] <-> diglyceride (1-16:1, 2-18:1) [cytoplasm]

11. palmitate transport, mitochondrial membrane-cytoplasm (r_3678)
   palmitate [mitochondrial membrane] <-> palmitate [cytoplasm]

12. stearate transport, mitochondrial membrane-cytoplasm (r_3679)
   stearate [mitochondrial membrane] <-> stearate [cytoplasm]

13. phosphatidylglycerol transport (r_4060)
   phosphatidylglycerol backbone [mitochondrial membrane] -> phosphatidylglycerol backbone [cytoplasm]
   Note: pseudo-reaction part of the SLIMEr formalism (PR #112); units in mg/gDWh

14. cardiolipin transport (r_4061)
   cardiolipin backbone [mitochondrial membrane] -> cardiolipin backbone [cytoplasm]
   Note: pseudo-reaction part of the SLIMEr formalism (PR #112); units in mg/gDWh